Organism: Escherichia coli ED1a
Category: Metabolite Pathway / Metabolic

Description:
Phospholipids are membrane components in E. coli. The major phospholipids of E. coli are phosphatidylethanolamine, phosphatidylglycerol, and cardiolipin. All phospholipids contain sn-glycerol-3-phosphate esterified with fatty acids at the sn-1 and sn-2 positions. The reaction starts from a glycerone phosphate (dihydroxyacetone phosphate) produced in glycolysis. The glycerone phosphate is transformed into an sn-glycerol 3-phosphate (glycerol 3 phosphate) by NADPH-driven glycerol-3-phosphate dehydrogenase. sn-Glycerol 3-phosphate is transformed to a 1-acyl-sn-glycerol 3-phosphate (lysophosphatidic acid). This can be achieved by an sn-glycerol-3-phosphate acyltransferase that interacts either with a long-chain acyl-CoA or with an acyl-[acp]. The 1-acyl-sn-glycerol 3-phosphate is transformed into a 1,2-diacyl-sn-glycerol 3-phosphate (phosphatidic acid) through a 1-acylglycerol-3-phosphate O-acyltransferase. This compound is then converted into a CPD-diacylglycerol through a CTP phosphatidate cytididyltransferase. CPD-diacylglycerol can be transformed either into an L-1-phosphatidylserine or an L-1-phosphatidylglycerol-phosphate through a phosphatidylserine synthase or a phosphatidylglycerophosphate synthase, respectively. The L-1-phosphatidylserine transforms into L-1-phosphatidylethanolamine through a phosphatidylserine decarboxylase. On the other hand, L-1-phosphatidylglycerol-phosphate gets transformed into an L-1-phosphatidyl-glycerol through a phosphatidylglycerophosphatase. These 2 products combine to produce a cardiolipin and an ethanolamine. The L-1 phosphatidyl-glycerol can also interact with cardiolipin synthase resulting in a glycerol and a cardiolipin.

Proteins:
Glycerol-3-phosphate dehydrogenase [NAD(P)+]; Glycerol-3-phosphate acyltransferase; 1-acyl-sn-glycerol-3-phosphate acyltransferase; Phosphatidate cytidylyltransferase; CDP-diacylglycerol--serine O-phosphatidyltransferase; Phosphatidylserine decarboxylase proenzyme; CDP-diacylglycerol--glycerol-3-phosphate 3-phosphatidyltransferase; Phosphatidylglycerophosphatase B; Phosphatidylglycerophosphatase A; Cardiolipin synthase C; Cardiolipin synthase; Pyruvate dehydrogenase

Genes in the diagram:
gpsA, plsB, plsC, cdsA, pssA, psd, pgsA, pgpB, pgpA, clsC, ybhO, cls

Metabolites:
acyl-[acp] ; a holo-[acyl-carrier protein]; CDP-DG(14:0/16:0); CDP-DG(18:1(9Z)/14:0); CL(14:0/16:0/18:1(9Z)/14:0); Cytidine monophosphate; Cytidine triphosphate; Dihydroxyacetone phosphate; Ethanolamine; Glycerol; Glycerol 3-phosphate; L-Serine; LysoPA(14:0/0:0); NADP; NADPH; PA(14:0/16:0); PE(14:0/16:0); PG(14:0/16:0); PG(18:1(9Z)/14:0); PGP(18:1(9Z)/14:0); PS(14:0/16:0); Tetradecanoyl-CoA 

Reactions among these elements:
1. acyl-[acp]  + Glycerol 3-phosphate => a holo-[acyl-carrier protein] + LysoPA(14:0/0:0); catalyst: glycerol-3-phosphate acyltransferase
2. PG(18:1(9Z)/14:0) + PE(14:0/16:0) => Ethanolamine + CL(14:0/16:0/18:1(9Z)/14:0); catalyst: cardiolipin synthase c
3. PG(18:1(9Z)/14:0) + PG(14:0/16:0) => Glycerol + CL(14:0/16:0/18:1(9Z)/14:0); catalyst: cardiolipin synthase
4. PA(14:0/16:0) + Hydrogen Ion + Cytidine triphosphate => Pyrophosphate + CDP-DG(14:0/16:0); catalyst: Phosphatidate cytidylyltransferase
5. Tetradecanoyl-CoA  + Glycerol 3-phosphate => Coenzyme A + LysoPA(14:0/0:0); catalyst: Glycerol-3-phosphate acyltransferase, glycerol-3-phosphate acyltransferase

References:
PMID 8041620, PMID 9278503, PMID 16738553, PMID 10074094, PMID 6251087, PMID 6997313, PMID 1557036, PMID 2995358, PMID 2002065, PMID 9205837, PMID 3042771, PMID 7610040, PMID 3003065, PMID 8195097, PMID 9097040, PMID 2846511, PMID 8940025

Pathway: Phospholipid Biosynthesis CL(14:0/16:0/18:1(9Z)/14:0) (SMP0603289)